# Biosynthesis of secondary metabolites - Halobaculum magnesiiphilum (part 1 of 2)
KEGG pathway hmp01110
Organism: Halobaculum magnesiiphilum (Prokaryotes > Archaea > Methanobacteriota > Halobaculum)
Projected from a reference pathway through KEGG orthologs, so not all of it need apply to this organism.
Class: Pathway map

Valine/isoleucine biosynthesis, pyruvate => valine / 2-oxobutanoate => isoleucine (module M00019, complete in this genome)
(1) Pyruvate <=> (S)-2-Acetolactate. (S)-2-Acetolactate + CO2 <=> 2 Pyruvate (R00226, EC 2.2.1.6). Catalysed by acetolactate synthase I/II/III large subunit: K6T50_04050, ilvB (K6T50_14865); acetolactate synthase I/III small subunit: ilvN (K6T50_14870).
(2) (S)-2-Acetolactate <=> 3-Hydroxy-3-methyl-2-oxobutanoic acid (R05071, EC 1.1.1.86). Catalysed by ketol-acid reductoisomerase: ilvC (K6T50_14875).
(3) 3-Hydroxy-3-methyl-2-oxobutanoic acid <=> (R)-2,3-Dihydroxy-3-methylbutanoate. (R)-2,3-Dihydroxy-3-methylbutanoate + NADP+ <=> 3-Hydroxy-3-methyl-2-oxobutanoic acid + NADPH + H+ (R04440, EC 1.1.1.86). Catalysed by ketol-acid reductoisomerase: ilvC.
- Alternative to steps 2-3: (S)-2-Acetolactate => (R)-2,3-Dihydroxy-3-methylbutanoate. (R)-2,3-Dihydroxy-3-methylbutanoate + NADP+ <=> (S)-2-Acetolactate + NADPH + H+ (R04439, EC 1.1.1.86). Catalysed by ketol-acid reductoisomerase: ilvC.
(4) (R)-2,3-Dihydroxy-3-methylbutanoate <=> 3-Methyl-2-oxobutanoic acid. (R)-2,3-Dihydroxy-3-methylbutanoate <=> 3-Methyl-2-oxobutanoic acid + H2O (R04441, EC 4.2.1.9). Catalysed by dihydroxy-acid dehydratase: ilvD (K6T50_06695).
(5) 3-Methyl-2-oxobutanoic acid <=> L-Valine. L-Valine + 2-Oxoglutarate <=> 3-Methyl-2-oxobutanoic acid + L-Glutamate (R01214, EC 2.6.1.42). Catalysed by branched-chain amino acid aminotransferase: K6T50_10435, K6T50_13365.
(6) New starting compound: 2-Oxobutanoate <=> (S)-2-Aceto-2-hydroxybutanoate. Pyruvate + 2-Oxobutanoate <=> (S)-2-Aceto-2-hydroxybutanoate + CO2 (R08648, EC 2.2.1.6). Catalysed by acetolactate synthase I/II/III large subunit: K6T50_04050, ilvB; acetolactate synthase I/III small subunit: ilvN.
(7) (S)-2-Aceto-2-hydroxybutanoate <=> (R)-3-Hydroxy-3-methyl-2-oxopentanoate (R05069, EC 1.1.1.86). Catalysed by ketol-acid reductoisomerase: ilvC.
(8) (R)-3-Hydroxy-3-methyl-2-oxopentanoate <=> (R)-2,3-Dihydroxy-3-methylpentanoate. (R)-2,3-Dihydroxy-3-methylpentanoate + NADP+ <=> (R)-3-Hydroxy-3-methyl-2-oxopentanoate + NADPH + H+ (R05068, EC 1.1.1.86). Catalysed by ketol-acid reductoisomerase: ilvC.
(9) (R)-2,3-Dihydroxy-3-methylpentanoate <=> (S)-3-Methyl-2-oxopentanoic acid. (R)-2,3-Dihydroxy-3-methylpentanoate <=> (S)-3-Methyl-2-oxopentanoic acid + H2O (R05070, EC 4.2.1.9). Catalysed by dihydroxy-acid dehydratase: ilvD.
(10) (S)-3-Methyl-2-oxopentanoic acid <=> L-Isoleucine. L-Isoleucine + 2-Oxoglutarate <=> (S)-3-Methyl-2-oxopentanoic acid + L-Glutamate (R02199, EC 2.6.1.42). Catalysed by branched-chain amino acid aminotransferase: K6T50_10435, K6T50_13365.

Histidine biosynthesis, PRPP => histidine (module M00026, complete in this genome)
(1) 5-Phospho-alpha-D-ribose 1-diphosphate <=> 1-(5-Phospho-D-ribosyl)-ATP. 1-(5-Phospho-D-ribosyl)-ATP + Diphosphate <=> ATP + 5-Phospho-alpha-D-ribose 1-diphosphate (R01071, EC 2.4.2.17). Catalysed by ATP phosphoribosyltransferase: hisG (K6T50_09065).
(2) 1-(5-Phospho-D-ribosyl)-ATP <=> Phosphoribosyl-AMP. 1-(5-Phospho-D-ribosyl)-ATP + H2O <=> Phosphoribosyl-AMP + Diphosphate (R04035, EC 3.6.1.31). Catalysed by phosphoribosyl-ATP pyrophosphohydrolase: hisE (K6T50_11975).
(3) Phosphoribosyl-AMP <=> 5-(5-Phospho-D-ribosylaminoformimino)-1-(5-phosphoribosyl)-imidazole-4-carboxamide. Phosphoribosyl-AMP + H2O <=> 5-(5-Phospho-D-ribosylaminoformimino)-1-(5-phosphoribosyl)-imidazole-4-carboxamide (R04037, EC 3.5.4.19). Catalysed by phosphoribosyl-AMP cyclohydrolase: hisI (K6T50_09240).
(4) 5-(5-Phospho-D-ribosylaminoformimino)-1-(5-phosphoribosyl)-imidazole-4-carboxamide <=> N-(5'-Phospho-D-1'-ribulosylformimino)-5-amino-1-(5''-phospho-D-ribosyl)-4-imidazolecarboxamide (R04640, EC 5.3.1.16). Catalysed by phosphoribosylformimino-5-aminoimidazole carboxamide ribotide isomerase: K6T50_09610.
(5) N-(5'-Phospho-D-1'-ribulosylformimino)-5-amino-1-(5''-phospho-D-ribosyl)-4-imidazolecarboxamide <=> D-erythro-1-(Imidazol-4-yl)glycerol 3-phosphate. N-(5'-Phospho-D-1'-ribulosylformimino)-5-amino-1-(5''-phospho-D-ribosyl)-4-imidazolecarboxamide + L-Glutamine <=> D-erythro-1-(Imidazol-4-yl)glycerol 3-phosphate + 1-(5'-Phosphoribosyl)-5-amino-4-imidazolecarboxamide + L-Glutamate (R04558, EC 4.3.2.10). Catalysed by imidazole glycerol-phosphate synthase subunit HisF: hisF (K6T50_01055); imidazole glycerol-phosphate synthase subunit HisH: hisH (K6T50_11985).
(6) D-erythro-1-(Imidazol-4-yl)glycerol 3-phosphate <=> 3-(Imidazol-4-yl)-2-oxopropyl phosphate. D-erythro-1-(Imidazol-4-yl)glycerol 3-phosphate <=> 3-(Imidazol-4-yl)-2-oxopropyl phosphate + H2O (R03457, EC 4.2.1.19). Catalysed by imidazoleglycerol-phosphate dehydratase: hisB (K6T50_09600).
(7) 3-(Imidazol-4-yl)-2-oxopropyl phosphate <=> L-Histidinol phosphate. L-Histidinol phosphate + 2-Oxoglutarate <=> 3-(Imidazol-4-yl)-2-oxopropyl phosphate + L-Glutamate (R03243, EC 2.6.1.9). Catalysed by histidinol-phosphate aminotransferase: hisC (K6T50_03095).
(8) L-Histidinol phosphate <=> L-Histidinol. L-Histidinol phosphate + H2O <=> L-Histidinol + Orthophosphate (R03013, EC 3.1.3.15). Catalysed by histidinol-phosphatase (PHP family): K6T50_03205.
(9) L-Histidinol <=> L-Histidinal. L-Histidinol + NAD+ <=> L-Histidinal + NADH + H+ (R03012, EC 1.1.1.23). Catalysed by histidinol dehydrogenase: hisD (K6T50_00675), K6T50_03565.
(10) L-Histidinal <=> L-Histidine. L-Histidinal + H2O + NAD+ <=> L-Histidine + NADH + H+ (R01163, EC 1.1.1.23). Catalysed by histidinol dehydrogenase: hisD, K6T50_03565.

C5 isoprenoid biosynthesis, mevalonate pathway, archaea (module M00849, complete in this genome)
(1) Acetyl-CoA <=> Acetoacetyl-CoA. 2 Acetyl-CoA <=> CoA + Acetoacetyl-CoA (R00238, EC 2.3.1.16, 2.3.1.9). Catalysed by acetyl-CoA C-acetyltransferase: K6T50_01680, K6T50_02050, K6T50_13550; acetyl-CoA acyltransferase: K6T50_07995.
(2) Acetoacetyl-CoA + Acetyl-CoA <=> (S)-3-Hydroxy-3-methylglutaryl-CoA. (S)-3-Hydroxy-3-methylglutaryl-CoA + CoA <=> Acetyl-CoA + H2O + Acetoacetyl-CoA (R01978, EC 2.3.3.10). Catalysed by hydroxymethylglutaryl-CoA synthase: K6T50_02045, K6T50_15215.
(3) (S)-3-Hydroxy-3-methylglutaryl-CoA <=> (R)-Mevalonate. (R)-Mevalonate + CoA + 2 NADP+ <=> (S)-3-Hydroxy-3-methylglutaryl-CoA + 2 NADPH + 2 H+ (R02082, EC 1.1.1.34). Catalysed by hydroxymethylglutaryl-CoA reductase (NADPH): hmgA (K6T50_15030).
(4) (R)-Mevalonate <=> (R)-5-Phosphomevalonate. ATP + (R)-Mevalonate <=> ADP + (R)-5-Phosphomevalonate (R02245, EC 2.7.1.36). Catalysed by mevalonate kinase: mvk (K6T50_02545).
(5) (R)-5-Phosphomevalonate <=> trans-Anhydromevalonate 5-phosphate. Reaction R12894. No gene is listed for this step.
(6) trans-Anhydromevalonate 5-phosphate <=> Isopentenyl phosphate. Reaction R12895. No gene is listed for this step.
- Alternative to steps 5-6: (R)-5-Phosphomevalonate <=> Isopentenyl phosphate. (R)-5-Phosphomevalonate + ATP <=> Isopentenyl phosphate + ADP + Orthophosphate + CO2 (R10561, EC 4.1.1.99). Catalysed by phosphomevalonate decarboxylase: K6T50_02775.
(7) From the product of step 3: (R)-Mevalonate <=> (R)-Mevalonate 3-phosphate. Reaction R10779. No gene is listed for this step.
(8) (R)-Mevalonate 3-phosphate <=> (R)-Mevalonate 3,5-bisphosphate. Reaction R10780. No gene is listed for this step.
(9) (R)-Mevalonate 3,5-bisphosphate <=> Isopentenyl phosphate. Reaction R10781. No gene is listed for this step.
(10) Isopentenyl phosphate <=> Isopentenyl diphosphate. ATP + Isopentenyl phosphate <=> ADP + Isopentenyl diphosphate (R10093, EC 2.7.4.26). Catalysed by isopentenyl phosphate kinase: K6T50_02540.
(11) Isopentenyl diphosphate <=> Dimethylallyl diphosphate (R01123, EC 5.3.3.2). Catalysed by isopentenyl-diphosphate Delta-isomerase: K6T50_07055.

Tryptophan biosynthesis, chorismate => tryptophan (module M00023, complete in this genome)
(1) Chorismate <=> Anthranilate. Chorismate + Ammonia <=> Anthranilate + Pyruvate + H2O (R00985, EC 4.1.3.27). Catalysed by anthranilate synthase component I: trpE (K6T50_06815), K6T50_10445; anthranilate synthase component II: K6T50_06820, K6T50_10440. Alternatively: Chorismate + L-Glutamine <=> Anthranilate + Pyruvate + L-Glutamate (R00986, EC 4.1.3.27). Catalysed by anthranilate synthase component I: trpE, K6T50_10445; anthranilate synthase component II: K6T50_06820, K6T50_10440.
(2) Anthranilate <=> N-(5-Phospho-D-ribosyl)anthranilate. N-(5-Phospho-D-ribosyl)anthranilate + Diphosphate <=> Anthranilate + 5-Phospho-alpha-D-ribose 1-diphosphate (R01073, EC 2.4.2.18). Catalysed by anthranilate phosphoribosyltransferase: trpD (K6T50_06805), K6T50_06845.
(3) N-(5-Phospho-D-ribosyl)anthranilate <=> 1-(2-Carboxyphenylamino)-1-deoxy-D-ribulose 5-phosphate (R03509, EC 5.3.1.24). Catalysed by phosphoribosylanthranilate isomerase: K6T50_06810.
(4) 1-(2-Carboxyphenylamino)-1-deoxy-D-ribulose 5-phosphate <=> Indoleglycerol phosphate. 1-(2-Carboxyphenylamino)-1-deoxy-D-ribulose 5-phosphate <=> Indoleglycerol phosphate + CO2 + H2O (R03508, EC 4.1.1.48). Catalysed by indole-3-glycerol phosphate synthase: K6T50_14105.
(5) Indoleglycerol phosphate <=> L-Tryptophan. L-Serine + Indoleglycerol phosphate <=> L-Tryptophan + D-Glyceraldehyde 3-phosphate + H2O (R02722, EC 4.2.1.20). Catalysed by tryptophan synthase alpha chain: trpA (K6T50_14115); tryptophan synthase beta chain: trpB (K6T50_14110).

Threonine biosynthesis, aspartate => homoserine => threonine (module M00018, complete in this genome)
(1) L-Aspartate <=> 4-Phospho-L-aspartate. ATP + L-Aspartate <=> ADP + 4-Phospho-L-aspartate (R00480, EC 2.7.2.4). Catalysed by aspartate kinase: K6T50_08815.
(2) 4-Phospho-L-aspartate <=> L-Aspartate 4-semialdehyde. L-Aspartate 4-semialdehyde + Orthophosphate + NADP+ <=> 4-Phospho-L-aspartate + NADPH + H+ (R02291, EC 1.2.1.11). Catalysed by aspartate-semialdehyde dehydrogenase: asd (K6T50_01595).
(3) L-Aspartate 4-semialdehyde <=> L-Homoserine. L-Homoserine + NAD+ <=> L-Aspartate 4-semialdehyde + NADH + H+ (R01773, EC 1.1.1.3). Catalysed by homoserine dehydrogenase: K6T50_12510. Alternatively: L-Homoserine + NADP+ <=> L-Aspartate 4-semialdehyde + NADPH + H+ (R01775, EC 1.1.1.3). Catalysed by homoserine dehydrogenase: K6T50_12510.
(4) L-Homoserine <=> O-Phospho-L-homoserine. ATP + L-Homoserine <=> ADP + O-Phospho-L-homoserine (R01771, EC 2.7.1.39). Catalysed by homoserine kinase: K6T50_14950.
(5) O-Phospho-L-homoserine <=> L-Threonine. O-Phospho-L-homoserine + H2O <=> L-Threonine + Orthophosphate (R01466, EC 4.2.3.1). Catalysed by threonine synthase: K6T50_06350, K6T50_06545, K6T50_07955, thrC (K6T50_09800), K6T50_13020, K6T50_15155.

Bacterioruberin biosynthesis, archaea, lycopene => bacterioruberin (module M01041, complete in this genome)
(1) Lycopene <=> Dihydroisopentenyldehydrorhodopin. Dimethylallyl diphosphate + Lycopene + H2O <=> Dihydroisopentenyldehydrorhodopin + Diphosphate (R12285, EC 2.5.1.150). Catalysed by lycopene elongase/hydratase (dihydrobisanhydrobacterioruberin-forming): K6T50_14390.
(2) Dihydroisopentenyldehydrorhodopin <=> Isopentenyldehydrorhodopin. Dihydroisopentenyldehydrorhodopin + Acceptor <=> Isopentenyldehydrorhodopin + Reduced acceptor (R12708, EC 1.3.99.37). Catalysed by 1-hydroxy-2-isopentenylcarotenoid 3,4-desaturase: crtI (K6T50_14385).
(3) Isopentenyldehydrorhodopin <=> Dihydrobisanhydrobacterioruberin. Dimethylallyl diphosphate + Isopentenyldehydrorhodopin + H2O <=> Dihydrobisanhydrobacterioruberin + Diphosphate (R12286, EC 2.5.1.150). Catalysed by lycopene elongase/hydratase (dihydrobisanhydrobacterioruberin-forming): K6T50_14390.
(4) Dihydrobisanhydrobacterioruberin <=> Bisanhydrobacterioruberin. Dihydrobisanhydrobacterioruberin + Acceptor <=> Bisanhydrobacterioruberin + Reduced acceptor (R12709, EC 1.3.99.37). Catalysed by 1-hydroxy-2-isopentenylcarotenoid 3,4-desaturase: crtI.
(5) Bisanhydrobacterioruberin <=> Monoanhydrobacterioruberin. Monoanhydrobacterioruberin <=> Bisanhydrobacterioruberin + H2O (R12712, EC 4.2.1.161). Catalysed by bisanhydrobacterioruberin hydratase: K6T50_14395.
(6) Monoanhydrobacterioruberin <=> Bacterioruberin. Bacterioruberin <=> Monoanhydrobacterioruberin + H2O (R12711, EC 4.2.1.161). Catalysed by bisanhydrobacterioruberin hydratase: K6T50_14395.

Glyoxylate cycle (module M00012, complete in this genome)
(1) Acetyl-CoA + Oxaloacetate <=> Citrate. Citrate + CoA <=> Acetyl-CoA + H2O + Oxaloacetate (R00351, EC 2.3.3.5). Catalysed by 2-methylcitrate synthase: K6T50_11810.
(2) Citrate <=> cis-Aconitate. Citrate <=> cis-Aconitate + H2O (R01325, EC 4.2.1.3). Catalysed by aconitate hydratase A / 2-methylisocitrate dehydratase: K6T50_03895, K6T50_07855.
(3) cis-Aconitate <=> Isocitrate. Isocitrate <=> cis-Aconitate + H2O (R01900, EC 4.2.1.3). Catalysed by aconitate hydratase A / 2-methylisocitrate dehydratase: K6T50_03895, K6T50_07855.
(4) Isocitrate <=> Glyoxylate. Isocitrate <=> Succinate + Glyoxylate (R00479, EC 4.1.3.1). Catalysed by isocitrate/methylisocitrate lyase: aceA (K6T50_12840).
(5) Acetyl-CoA + Glyoxylate => (S)-Malate. L-Malyl-CoA <=> Acetyl-CoA + Glyoxylate (R00473, EC 4.1.3.24). Catalysed by bifunctional (S)-malyl-CoA lyase/thioesterase: K6T50_01580. Then: L-Malyl-CoA + H2O <=> (S)-Malate + CoA (R10612, EC 3.1.2.30). Catalysed by bifunctional (S)-malyl-CoA lyase/thioesterase: K6T50_01580.
(6) (S)-Malate <=> Oxaloacetate. (S)-Malate + NAD+ <=> Oxaloacetate + NADH + H+ (R00342, EC 1.1.1.37). Catalysed by malate dehydrogenase: K6T50_09555.

Leucine biosynthesis, 2-oxoisovalerate => 2-oxoisocaproate (module M00432, complete in this genome)
(1) 3-Methyl-2-oxobutanoic acid + Acetyl-CoA <=> alpha-Isopropylmalate. alpha-Isopropylmalate + CoA <=> Acetyl-CoA + 3-Methyl-2-oxobutanoic acid + H2O (R01213, EC 2.3.3.13). Catalysed by 2-isopropylmalate synthase: K6T50_14860.
(2) alpha-Isopropylmalate <=> (2R,3S)-3-Isopropylmalate. alpha-Isopropylmalate <=> 2-Isopropylmaleate + H2O (R03968, EC 4.2.1.33). Catalysed by 3-isopropylmalate/(R)-2-methylmalate dehydratase large subunit: leuC (K6T50_14885); 3-isopropylmalate/(R)-2-methylmalate dehydratase small subunit: K6T50_14890. Then: (2R,3S)-3-Isopropylmalate <=> 2-Isopropylmaleate + H2O (R04001, EC 4.2.1.33). Catalysed by 3-isopropylmalate/(R)-2-methylmalate dehydratase large subunit: leuC; 3-isopropylmalate/(R)-2-methylmalate dehydratase small subunit: K6T50_14890.
(3) (2R,3S)-3-Isopropylmalate => 4-Methyl-2-oxopentanoate. (2R,3S)-3-Isopropylmalate + NAD+ <=> (2S)-2-Isopropyl-3-oxosuccinate + NADH + H+ (R04426, EC 1.1.1.85). Catalysed by 3-isopropylmalate dehydrogenase: K6T50_14895. Then: 4-Methyl-2-oxopentanoate + CO2 <=> (2S)-2-Isopropyl-3-oxosuccinate (R01652). Non-enzymatic.

Heme biosynthesis, archaea, siroheme => heme (module M00847, complete in this genome)
(1) Siroheme <=> 12,18-Didecarboxysiroheme. Siroheme <=> 12,18-Didecarboxysiroheme + 2 CO2 (R12000, EC 4.1.1.111). Catalysed by siroheme decarboxylase: K6T50_06850, K6T50_07115.
(2) 12,18-Didecarboxysiroheme <=> Fe-coproporphyrin III (R12001). Catalysed by Fe-coproporphyrin III synthase: K6T50_16855.
(3) Fe-coproporphyrin III <=> Heme. Fe-coproporphyrin III + 2 S-Adenosyl-L-methionine <=> Heme + 2 CO2 + 2 5'-Deoxyadenosine + 2 L-Methionine (R12002, EC 1.3.98.6). Catalysed by AdoMet-dependent heme synthase: K6T50_16840. Alternatively: Fe-coproporphyrin III + 2 Hydrogen peroxide <=> Heme + 2 CO2 + 4 H2O (R11522, EC 1.3.98.5). Catalysed by hydrogen peroxide-dependent heme synthase: K6T50_07675.

C10-C20 isoprenoid biosynthesis, bacteria (module M00364, complete in this genome)
(1) Dimethylallyl diphosphate + Isopentenyl diphosphate <=> Geranyl diphosphate. Dimethylallyl diphosphate + Isopentenyl diphosphate <=> Diphosphate + Geranyl diphosphate (R01658, EC 2.5.1.1). Catalysed by geranylgeranyl diphosphate synthase, type I: K6T50_01960, K6T50_13170.
(2) Geranyl diphosphate + Isopentenyl diphosphate <=> trans,trans-Farnesyl diphosphate. Geranyl diphosphate + Isopentenyl diphosphate <=> Diphosphate + trans,trans-Farnesyl diphosphate (R02003, EC 2.5.1.10). Catalysed by geranylgeranyl diphosphate synthase, type I: K6T50_01960, K6T50_13170.
(3) trans,trans-Farnesyl diphosphate + Isopentenyl diphosphate <=> Geranylgeranyl diphosphate. trans,trans-Farnesyl diphosphate + Isopentenyl diphosphate <=> Diphosphate + Geranylgeranyl diphosphate (R02061, EC 2.5.1.29). Catalysed by geranylgeranyl diphosphate synthase, type I: K6T50_01960, K6T50_13170.

Lysine biosynthesis, DAP aminotransferase pathway, aspartate => lysine (module M00527, partly present)
(1) L-Aspartate <=> 4-Phospho-L-aspartate. Reaction R00480 (K6T50_08815), as in step 1 of module M00018.
(2) 4-Phospho-L-aspartate <=> L-Aspartate 4-semialdehyde. Reaction R02291 (asd), as in step 2 of module M00018.
(3) L-Aspartate 4-semialdehyde <=> (2S,4S)-4-Hydroxy-2,3,4,5-tetrahydrodipicolinate. L-Aspartate 4-semialdehyde + Pyruvate <=> (2S,4S)-4-Hydroxy-2,3,4,5-tetrahydrodipicolinate + H2O (R10147, EC 4.3.3.7). Catalysed by 4-hydroxy-tetrahydrodipicolinate synthase: dapA (K6T50_00300).
(4) (2S,4S)-4-Hydroxy-2,3,4,5-tetrahydrodipicolinate <=> 2,3,4,5-Tetrahydrodipicolinate. 2,3,4,5-Tetrahydrodipicolinate + NAD+ + H2O <=> (2S,4S)-4-Hydroxy-2,3,4,5-tetrahydrodipicolinate + NADH + H+ (R04198, EC 1.17.1.8). Catalysed by 4-hydroxy-tetrahydrodipicolinate reductase: dapB (K6T50_00305). Alternatively: 2,3,4,5-Tetrahydrodipicolinate + NADP+ + H2O <=> (2S,4S)-4-Hydroxy-2,3,4,5-tetrahydrodipicolinate + NADPH + H+ (R04199, EC 1.17.1.8). Catalysed by 4-hydroxy-tetrahydrodipicolinate reductase: dapB.
(5) 2,3,4,5-Tetrahydrodipicolinate <=> LL-2,6-Diaminoheptanedioate. Reaction R07613. No gene is listed for this step.
(6) LL-2,6-Diaminoheptanedioate <=> meso-2,6-Diaminoheptanedioate (R02735, EC 5.1.1.7). Catalysed by diaminopimelate epimerase: dapF (K6T50_00320).
(7) meso-2,6-Diaminoheptanedioate <=> L-Lysine. meso-2,6-Diaminoheptanedioate <=> L-Lysine + CO2 (R00451, EC 4.1.1.20). Catalysed by diaminopimelate decarboxylase: lysA (K6T50_00315).

Siroheme biosynthesis, glutamyl-tRNA => siroheme (module M00846, partly present)
(1) L-Glutamyl-tRNA(Glu) <=> (S)-4-Amino-5-oxopentanoate. L-Glutamyl-tRNA(Glu) + NADPH + H+ <=> (S)-4-Amino-5-oxopentanoate + tRNA(Glu) + NADP+ (R04109, EC 1.2.1.70). Catalysed by glutamyl-tRNA reductase: hemA (K6T50_07105).
(2) (S)-4-Amino-5-oxopentanoate <=> 5-Aminolevulinate. 5-Aminolevulinate <=> (S)-4-Amino-5-oxopentanoate (R02272, EC 5.4.3.8). Catalysed by glutamate-1-semialdehyde 2,1-aminomutase: K6T50_10155, K6T50_17455.
(3) 5-Aminolevulinate <=> Porphobilinogen. 2 5-Aminolevulinate <=> Porphobilinogen + 2 H2O (R00036, EC 4.2.1.24). Catalysed by porphobilinogen synthase: hemB (K6T50_08025).
(4) Porphobilinogen <=> Hydroxymethylbilane. 4 Porphobilinogen + H2O <=> Hydroxymethylbilane + 4 Ammonia (R00084, EC 2.5.1.61). Catalysed by hydroxymethylbilane synthase: hemC (K6T50_10135).
(5) Hydroxymethylbilane <=> Uroporphyrinogen III. Hydroxymethylbilane <=> Uroporphyrinogen III + H2O (R03165, EC 4.2.1.75). Catalysed by uroporphyrinogen-III synthase: K6T50_10145.
(6) Uroporphyrinogen III <=> Precorrin 2. 2 S-Adenosyl-L-methionine + Uroporphyrinogen III <=> 2 S-Adenosyl-L-homocysteine + Precorrin 2 (R03194, EC 2.1.1.107). Catalysed by uroporphyrin-III C-methyltransferase: cobA (K6T50_10140).
(7) Precorrin 2 <=> Sirohydrochlorin. Precorrin 2 + NAD+ <=> Sirohydrochlorin + NADH + H+ (R03947, EC 1.3.1.76). Catalysed by precorrin-2 dehydrogenase: K6T50_07110.
(8) Sirohydrochlorin <=> Siroheme. Reaction R02864. No gene is listed for this step.

Shikimate pathway, phosphoenolpyruvate + erythrose-4P => chorismate (module M00022, partly present)
(1) Phosphoenolpyruvate + D-Erythrose 4-phosphate <=> 2-Dehydro-3-deoxy-D-arabino-heptonate 7-phosphate. Reaction R01826. No gene is listed for this step.
(2) 2-Dehydro-3-deoxy-D-arabino-heptonate 7-phosphate <=> 3-Dehydroquinate. Reaction R03083. No gene is listed for this step.
(3) 3-Dehydroquinate <=> 3-Dehydroshikimate. 3-Dehydroquinate <=> 3-Dehydroshikimate + H2O (R03084, EC 4.2.1.10). Catalysed by 3-dehydroquinate dehydratase I: K6T50_14150.
(4) 3-Dehydroshikimate <=> Shikimate. Shikimate + NADP+ <=> 3-Dehydroshikimate + NADPH + H+ (R02413, EC 1.1.1.25). Catalysed by shikimate dehydrogenase: K6T50_10455.
(5) Shikimate <=> Shikimate 3-phosphate. ATP + Shikimate <=> ADP + Shikimate 3-phosphate (R02412, EC 2.7.1.71). Catalysed by shikimate kinase: K6T50_02940.
(6) Shikimate 3-phosphate <=> 5-O-(1-Carboxyvinyl)-3-phosphoshikimate. Phosphoenolpyruvate + Shikimate 3-phosphate <=> Orthophosphate + 5-O-(1-Carboxyvinyl)-3-phosphoshikimate (R03460, EC 2.5.1.19). Catalysed by 3-phosphoshikimate 1-carboxyvinyltransferase: aroA (K6T50_03005).
(7) 5-O-(1-Carboxyvinyl)-3-phosphoshikimate <=> Chorismate. 5-O-(1-Carboxyvinyl)-3-phosphoshikimate <=> Chorismate + Orthophosphate (R01714, EC 4.2.3.5). Catalysed by chorismate synthase: aroC (K6T50_03025).

Menaquinone biosynthesis, chorismate (+ polyprenyl-PP) => menaquinol (module M00116, partly present)
(1) Chorismate <=> Isochorismate (R01717, EC 5.4.4.2). Catalysed by menaquinone-specific isochorismate synthase: K6T50_05665.
(2) Isochorismate <=> 2-Succinyl-5-enolpyruvyl-6-hydroxy-3-cyclohexene-1-carboxylate. Isochorismate + 2-Oxoglutarate <=> 2-Succinyl-5-enolpyruvyl-6-hydroxy-3-cyclohexene-1-carboxylate + CO2 (R08165, EC 2.2.1.9). Catalysed by 2-succinyl-5-enolpyruvyl-6-hydroxy-3-cyclohexene-1-carboxylate synthase: menD (K6T50_04890).
(3) 2-Succinyl-5-enolpyruvyl-6-hydroxy-3-cyclohexene-1-carboxylate <=> (1R,6R)-6-Hydroxy-2-succinylcyclohexa-2,4-diene-1-carboxylate. Reaction R08166. No gene is listed for this step.
(4) (1R,6R)-6-Hydroxy-2-succinylcyclohexa-2,4-diene-1-carboxylate <=> 2-Succinylbenzoate. Reaction R04031. No gene is listed for this step.
(5) 2-Succinylbenzoate <=> 2-Succinylbenzoyl-CoA. ATP + 2-Succinylbenzoate + CoA <=> AMP + Diphosphate + 2-Succinylbenzoyl-CoA (R04030, EC 6.2.1.26). Catalysed by o-succinylbenzoate---CoA ligase: K6T50_05285.
(6) 2-Succinylbenzoyl-CoA <=> 1,4-Dihydroxy-2-naphthoyl-CoA. 2-Succinylbenzoyl-CoA <=> 1,4-Dihydroxy-2-naphthoyl-CoA + H2O (R07263, EC 4.1.3.36). Catalysed by naphthoate synthase: K6T50_04875.
(7) 1,4-Dihydroxy-2-naphthoyl-CoA <=> 1,4-Dihydroxy-2-naphthoate. Reaction R07262. No gene is listed for this step.
(8) 1,4-Dihydroxy-2-naphthoate + all-trans-Polyprenyl diphosphate <=> Demethylmenaquinol. all-trans-Polyprenyl diphosphate + 1,4-Dihydroxy-2-naphthoate <=> Demethylmenaquinol + Diphosphate + CO2 (R10757, EC 2.5.1.74). Catalysed by 1,4-dihydroxy-2-naphthoate polyprenyltransferase: K6T50_04865.
(9) Demethylmenaquinol <=> Menaquinol. Reaction R09736. No gene is listed for this step.

Ornithine-ammonia cycle (module M00978, partly present)
(1) Ammonia <=> L-Glutamine. ATP + L-Glutamate + Ammonia <=> ADP + Orthophosphate + L-Glutamine (R00253, EC 6.3.1.2). Catalysed by glutamine synthetase: glnA (K6T50_09855).
(2) L-Glutamine <=> Carbamoyl phosphate. 2 ATP + L-Glutamine + HCO3- + H2O <=> 2 ADP + Orthophosphate + L-Glutamate + Carbamoyl phosphate (R00575, EC 6.3.5.5). Catalysed by carbamoyl-phosphate synthase large subunit: carB (K6T50_14005); carbamoyl-phosphate synthase small subunit: carA (K6T50_07065).
(3) Carbamoyl phosphate <=> L-Citrulline. Carbamoyl phosphate + L-Ornithine <=> Orthophosphate + L-Citrulline (R01398, EC 2.1.3.3). Catalysed by ornithine carbamoyltransferase: argF (K6T50_10090).
(4) L-Citrulline <=> N-(L-Arginino)succinate. ATP + L-Citrulline + L-Aspartate <=> AMP + Diphosphate + N-(L-Arginino)succinate (R01954, EC 6.3.4.5). Catalysed by argininosuccinate synthase: K6T50_10130.
(5) N-(L-Arginino)succinate <=> L-Arginine. N-(L-Arginino)succinate <=> Fumarate + L-Arginine (R01086, EC 4.3.2.1). Catalysed by argininosuccinate lyase: argH (K6T50_10125).
(6) L-Arginine <=> CO2 + Ammonia. Reaction R13308. No gene is listed for this step.

Pantothenate biosynthesis, valine/L-aspartate => pantothenate (module M00119, partly present)
(1) L-Valine <=> 3-Methyl-2-oxobutanoic acid. Reaction R01214 (K6T50_10435, K6T50_13365), as in step 5 of module M00019.
(2) 3-Methyl-2-oxobutanoic acid <=> 2-Dehydropantoate. 5,10-Methylenetetrahydrofolate + 3-Methyl-2-oxobutanoic acid + H2O <=> Tetrahydrofolate + 2-Dehydropantoate (R01226, EC 2.1.2.11). Catalysed by 3-methyl-2-oxobutanoate hydroxymethyltransferase: panB (K6T50_01535).
(3) 2-Dehydropantoate <=> (R)-Pantoate. (R)-Pantoate + NADP+ <=> 2-Dehydropantoate + NADPH + H+ (R02472, EC 1.1.1.169). Catalysed by 2-dehydropantoate 2-reductase: K6T50_09730.
(4) New starting compound: L-Aspartate <=> beta-Alanine. L-Aspartate <=> beta-Alanine + CO2 (R00489, EC 4.1.1.11). Catalysed by tyrosine decarboxylase / aspartate 1-decarboxylase: mfnA (K6T50_00155).
(5) (R)-Pantoate + beta-Alanine <=> Pantothenate. Reaction R02473. No gene is listed for this step.

Phenylalanine biosynthesis, chorismate => phenylpyruvate => phenylalanine (module M00024, partly present)
(1) Chorismate <=> Prephenate (R01715, EC 5.4.99.5). Catalysed by chorismate mutase: K6T50_02945.
(2) Prephenate <=> Phenylpyruvate. Prephenate <=> Phenylpyruvate + H2O + CO2 (R01373, EC 4.2.1.51). Catalysed by prephenate dehydratase: pheA (K6T50_11980).
(3) Phenylpyruvate <=> L-Phenylalanine. L-Phenylalanine + 2-Oxoglutarate <=> Phenylpyruvate + L-Glutamate (R00694, EC 2.6.1.1, 2.6.1.9). Catalysed by aspartate aminotransferase: K6T50_04520, K6T50_06155, K6T50_10510, K6T50_11130; histidinol-phosphate aminotransferase: hisC.

dTDP-L-Rha biosynthesis, Glc-1P => dTDP-L-Rha (module M00793, partly present)
(1) D-Glucose 1-phosphate <=> dTDP-glucose. dTTP + D-Glucose 1-phosphate <=> Diphosphate + dTDP-glucose (R02328, EC 2.7.7.24). Catalysed by glucose-1-phosphate thymidylyltransferase: K6T50_00425, K6T50_03505, K6T50_14785; UDP-N-acetylglucosamine diphosphorylase / glucose-1-phosphate thymidylyltransferase / UDP-N-acetylgalactosamine diphosphorylase / glucosamine-1-phosphate N-acetyltransferase / galactosamine-1-phosphate N-acetyltransferase: K6T50_17185, K6T50_17195.
(2) dTDP-glucose <=> dTDP-4-oxo-6-deoxy-D-glucose. dTDP-glucose <=> dTDP-4-oxo-6-deoxy-D-glucose + H2O (R06513, EC 4.2.1.46). Catalysed by dTDP-glucose 4,6-dehydratase: rfbB (K6T50_14780).
(3) dTDP-4-oxo-6-deoxy-D-glucose <=> dTDP-4-dehydro-beta-L-rhamnose. Reaction R06514. No gene is listed for this step.
(4) dTDP-4-dehydro-beta-L-rhamnose <=> dTDP-L-rhamnose. Reaction R02777. No gene is listed for this step.

Further reactions
- trans,trans-Farnesyl diphosphate <=> Presqualene diphosphate. 2 trans,trans-Farnesyl diphosphate <=> Diphosphate + Presqualene diphosphate (R00702, EC 2.5.1.21). Catalysed by farnesyl-diphosphate farnesyltransferase: K6T50_05450.
- Presqualene diphosphate <=> Squalene. Presqualene diphosphate + NADPH + H+ <=> Diphosphate + Squalene + NADP+ (R02872, EC 2.5.1.21). Catalysed by farnesyl-diphosphate farnesyltransferase: K6T50_05450.
- 3-Oxo-OPC8-CoA <=> OPC6-CoA. OPC6-CoA + Acetyl-CoA <=> CoA + 3-Oxo-OPC8-CoA (R07891, EC 2.3.1.16). Catalysed by acetyl-CoA acyltransferase: K6T50_07995.
- 3-Oxo-OPC6-CoA <=> OPC4-CoA. OPC4-CoA + Acetyl-CoA <=> CoA + 3-Oxo-OPC6-CoA (R07895, EC 2.3.1.16). Catalysed by acetyl-CoA acyltransferase: K6T50_07995.
- 3-Oxo-OPC4-CoA <=> (+)-7-Isojasmonic acid CoA. (+)-7-Isojasmonic acid CoA + Acetyl-CoA <=> CoA + 3-Oxo-OPC4-CoA (R07899, EC 2.3.1.16). Catalysed by acetyl-CoA acyltransferase: K6T50_07995.
- Geranylgeranyl diphosphate <=> Prephytoene diphosphate. 2 Geranylgeranyl diphosphate <=> Diphosphate + Prephytoene diphosphate (R02065, EC 2.5.1.32). Catalysed by 15-cis-phytoene synthase: K6T50_14400.
- Prephytoene diphosphate <=> 15-cis-Phytoene. Prephytoene diphosphate <=> Diphosphate + 15-cis-Phytoene (R04218, EC 2.5.1.32). Catalysed by 15-cis-phytoene synthase: K6T50_14400.
- (5S,6S)-6-Amino-5-hydroxycyclohexa-1,3-diene-1-carboxylate <=> (1R,6S)-6-Amino-5-oxocyclohex-2-ene-1-carboxylate (R09707, EC 5.3.3.17). Catalysed by trans-2,3-dihydro-3-hydroxyanthranilate isomerase: K6T50_04400.
- L-Glutamate <=> L-Glutamyl-tRNA(Glu). tRNA(Glu) + L-Glutamate + ATP <=> L-Glutamyl-tRNA(Glu) + Diphosphate + AMP (R05578, EC 6.1.1.17). Catalysed by glutamyl-tRNA synthetase: K6T50_02635.
- 2-Phosphoglycolate <=> Glycolate. 2-Phosphoglycolate + H2O <=> Glycolate + Orthophosphate (R01334, EC 3.1.3.18). Catalysed by phosphoglycolate phosphatase: K6T50_01545, K6T50_07085; phosphoglycolate phosphatase: K6T50_05125.
- Glyoxylate + L-Glutamate <=> 2-Oxoglutarate + Glycine. Glycine + 2-Oxoglutarate <=> Glyoxylate + L-Glutamate (R00372, EC 2.6.1.44). Catalysed by alanine-glyoxylate transaminase / serine-glyoxylate transaminase / serine-pyruvate transaminase: K6T50_04275.
- Glycine <=> L-Serine. 5,10-Methylenetetrahydrofolate + Glycine + H2O <=> Tetrahydrofolate + L-Serine (R00945, EC 2.1.2.1). Catalysed by glycine hydroxymethyltransferase: K6T50_01780.
- L-Serine + Glyoxylate <=> Hydroxypyruvate + Glycine (R00588, EC 2.6.1.45). Catalysed by alanine-glyoxylate transaminase / serine-glyoxylate transaminase / serine-pyruvate transaminase: K6T50_04275.
- Glycine <=> Ammonia. Glycine + Tetrahydrofolate + NAD+ <=> 5,10-Methylenetetrahydrofolate + Ammonia + CO2 + NADH + H+ (R01221, EC 1.4.1.27). Catalysed by glycine cleavage system P protein (glycine dehydrogenase) subunit 1: gcvPA (K6T50_12805); glycine cleavage system P protein (glycine dehydrogenase) subunit 2: gcvPB (K6T50_12810); dihydrolipoyl dehydrogenase: lpdA (K6T50_08150); glycine cleavage system T protein (aminomethyltransferase): K6T50_12095, gcvT (K6T50_12785); glycine cleavage system H protein: gcvH (K6T50_12790).
- D-Ribulose 5-phosphate <=> L-3,4-Dihydroxybutan-2-one 4-phosphate. D-Ribulose 5-phosphate <=> L-3,4-Dihydroxybutan-2-one 4-phosphate + Formate (R07281, EC 4.1.99.12). Catalysed by 3,4-dihydroxy 2-butanone 4-phosphate synthase: ribB (K6T50_13350).
